# Biosynthesis of various plant secondary metabolites - Psychromonas sp. GE-S-Ul-11
KEGG pathway psys00999
Organism: Psychromonas sp. GE-S-Ul-11 (Prokaryotes > Bacteria > other Gammaproteobacteria > Psychromonas)
Genes are placed on KEGG's reference pathway by orthology. The organism may not use every step.
Only part of this genome's gene assignments is listed here.
Class: Metabolism > Biosynthesis of other secondary metabolites

## Reactions
  L-Methionine => S-Adenosyl-L-methionine. Orthophosphate + Diphosphate + S-Adenosyl-L-methionine <=> ATP + L-Methionine + H2O (R00177, EC 2.5.1.6). Catalysed by S-adenosylmethionine synthetase: metK (ACJ3XG_09700).
